Metabolism of xenobiotics by cytochrome P450 in Eggerthella lenta
Subsystem of 84112.3 (emmamglass/Bacterial_Pathogens_GENRE_Database), a genome-scale metabolic model of Eggerthella lenta. It holds 20 reactions and 2 genes.
The model file names no subsystems; reactions are grouped by the subsystem or pathway that their identifiers have in BiGG, VMH, KEGG or MetaCyc, so a group may be only a fragment of its pathway.
Identifiers like ele:Elen_2478 are KEGG genes, often of other species, which seem to stand in for this genome's matching genes.

- Chloral hydrate + NADH + H+ ⇌ Trichloroethanol + H2O + NAD in the cytosol. Trichloroethanol:NAD+ oxidoreductase (EC 1.1.1.1), encoded by ele:Elen_2478.
- 2,3-Epoxyaflatoxin B1 + GSH ⇌ Aflatoxin B1exo-8,9-epoxide-GSH in the cytosol. glutathione-S-transferase (EC 2.5.1.18), encoded by gei:GEI7407_0628.
- 2,2-Dichlorooxirane + GSH ⇌ 2-(S-Glutathionyl)acetyl chloride + H+ + Cl- in the cytosol. 1,1-Dichloroethylene-Epoxide:Glutathione S-(Chloroepoxyethyl)Transferase [2-(S-Glutathionyl)Acetyl-Chloride-Forming] (EC 2.5.1.18), encoded by gei:GEI7407_0628.
- TCE + GSH ⇌ DCVG + H+ + Cl- in the cytosol. Trichloroethene:Glutathione S-(1,2-Dichlorovinyl)Transferase (EC 2.5.1.18), encoded by gei:GEI7407_0628.
- GSH + 2-(S-Glutathionyl)acetyl chloride ⇌ 2-(S-Glutathionyl)acetyl glutathione + H+ + Cl- in the cytosol. 2-(S-Glutathionyl)Acetyl-Chloride:Glutathione 2-(S-Glutathionyl)Acetyltransferase (EC 2.5.1.18), encoded by gei:GEI7407_0628.
- Chloroacetyl chloride + GSH ⇌ S-(2-Chloroacetyl)glutathione + H+ + Cl- in the cytosol. Chloroacetyl-Chloride:Glutathione S-Chloroacetyltransferase (EC 2.5.1.18), encoded by gei:GEI7407_0628.
- 1-Nitronaphthalene-5,6-oxide + GSH ⇌ 1-Nitro-5-hydroxy-6-glutathionyl-5,6-dihydronaphthalene in the cytosol. 1-Nitro-5-Hydroxy-6-Glutathionyl-5,6-Dihydronaphthalene Glutathione-Lyase (Epoxide-Forming) (EC 2.5.1.18), encoded by gei:GEI7407_0628.
- 1-Nitronaphthalene-7,8-oxide + GSH ⇌ 1-Nitro-7-hydroxy-8-glutathionyl-7,8-dihydronaphthalene in the cytosol. 1-Nitro-7-Hydroxy-8-Glutathionyl-7,8-Dihydronaphthalene Glutathione-Lyase (Epoxide-Forming) (EC 2.5.1.18), encoded by gei:GEI7407_0628.
- Bromobenzene-2,3-oxide + GSH ⇌ 2,3-Dihydro-2-S-glutathionyl-3-hydroxy bromobenzene in the cytosol. 2,3-Dihydro-2-S-Glutathionyl-3-Hydroxy Bromobenzene Glutathione-Lyase (Epoxide-Forming) (EC 2.5.1.18), encoded by gei:GEI7407_0628.
- Benzo[a]pyrene-cis-7,8-dihydrodiol + GSH ⇌ 7,8-Dihydro-7-hydroxy-8-S-glutathionyl-benzo[a]pyrene + H2O in the cytosol. 7,8-dihydro-7-hydroxy-8-S-glutathionyl-benzo[a]pyrene hydrolase (EC 2.5.1.18), encoded by gei:GEI7407_0628.
- (1S,2R)-Naphthalene epoxide + GSH ⇌ (1S)-Hydroxy-(2S)-glutathionyl-1,2-dihydronaphthalene in the cytosol. (1S)-Hydroxy-(2S)-Glutathionyl-1,2-Dihydronaphthalene Glutathione-Lyase (Epoxide-Forming) (EC 2.5.1.18), encoded by gei:GEI7407_0628.
- 2,2-Dichloroacetaldehyde + GSH ⇌ S-(2,2-Dichloro-1-hydroxy)ethyl glutathione in the cytosol. S-(2,2-Dichloro-1-Hydroxy)Ethyl-Glutathione 2,2-Dichloroacetaldehyde-Lyase (Glutathione-Forming) (EC 2.5.1.18), encoded by gei:GEI7407_0628.
- Benzo[a]pyrene-4,5-oxide + GSH ⇌ 4,5-Dihydro-4-hydroxy-5-S-glutathionyl-benzo[a]pyrene in the cytosol. 4,5-Dihydro-4-Hydroxy-5-S-Glutathionyl-Benzo[A]Pyrene Glutathione-Lyase (Epoxide-Forming) (EC 2.5.1.18), encoded by gei:GEI7407_0628.
- 2-Bromoacetaldehyde + GSH ⇌ HBr + S-(Formylmethyl)glutathione + H+ in the cytosol. 2-Bromoacetaldehyde:Glutathione S-(Formylmethyl)Transferase (EC 2.5.1.18), encoded by gei:GEI7407_0628.
- 1,2-Dibromoethane + GSH ⇌ Glutathione episulfonium ion + H+ + 2 HBr in the cytosol. 1,2-Dibromoethane:Glutathione Ethylenetransferase (EC 2.5.1.18), encoded by gei:GEI7407_0628.
- GSH + (1S,2R)-Naphthalene epoxide ⇌ (1R)-Glutathionyl-(2R)-hydroxy-1,2-dihydronaphthalene in the cytosol. (1R)-Glutathionyl-(2R)-Hydroxy-1,2-Dihydronaphthalene Glutathione-Lyase (Epoxide-Forming) (EC 2.5.1.18), encoded by gei:GEI7407_0628.
- Bromobenzene-3,4-oxide + GSH ⇌ 3,4-Dihydro-3-hydroxy-4-S-glutathionyl bromobenzene in the cytosol. 3,4-Dihydro-3-Hydroxy-4-S-Glutathionyl Bromobenzene Glutathione-Lyase (Epoxide-Forming) (EC 2.5.1.18), encoded by gei:GEI7407_0628.
- GSH + 1-Nitronaphthalene-5,6-oxide ⇌ 1-Nitro-5-glutathionyl-6-hydroxy-5,6-dihydronaphthalene in the cytosol. 1-Nitro-5-Glutathionyl-6-Hydroxy-5,6-Dihydronaphthalene Glutathione-Lyase (Epoxide-Forming) (EC 2.5.1.18), encoded by gei:GEI7407_0628.
- (1R,2S)-Naphthalene epoxide + GSH ⇌ (1R)-Hydroxy-(2R)-glutathionyl-1,2-dihydronaphthalene in the cytosol. (1R)-Hydroxy-(2R)-Glutathionyl-1,2-Dihydronaphthalene Glutathione-Lyase (Epoxide-Forming) (EC 2.5.1.18), encoded by gei:GEI7407_0628.
- GSH + 1-Nitronaphthalene-7,8-oxide ⇌ 1-Nitro-7-glutathionyl-8-hydroxy-7,8-dihydronaphthalene in the cytosol. 1-Nitro-7-Glutathionyl-8-Hydroxy-7,8-Dihydronaphthalene Glutathione-Lyase (Epoxide-Forming) (EC 2.5.1.18), encoded by gei:GEI7407_0628.